Glycine, serine, alanine, and threonine metabolism in Ligilactobacillus salivarius
Subsystem of Ligilactobacillus_salivarius_MAG_01_testmultiplegenomes (TheMEMOLab/SalmonMicrobialGenomeAtlas_SMGA), a genome-scale metabolic model of Ligilactobacillus salivarius. It holds 9 reactions and 11 genes.

- L-aspartate + ATP → 4-Phospho-L-aspartate + ADP in the cytosol. aspartate kinase, irreversible, encoded by Ligilactobacillus_salivarius_MAG_01__testmultiplegenomes.RAST.CDS.593.
- L-Aspartate 4-semialdehyde + NADP+ + phosphate ⇌ 4-Phospho-L-aspartate + H+ + NADPH in the cytosol. aspartate-semialdehyde dehydrogenase (EC 1.2.1.11), encoded by Ligilactobacillus_salivarius_MAG_01__testmultiplegenomes.RAST.CDS.1233.
- Choline + NAD+ → betaine aldehyde + H+ + NADH in the cytosol. choline dehydrogenase (EC 1.1.1, 1.1.1.1), encoded by Ligilactobacillus_salivarius_MAG_01__testmultiplegenomes.RAST.CDS.1092 or Ligilactobacillus_salivarius_MAG_01__testmultiplegenomes.RAST.CDS.1329.
- L-serine + 5,6,7,8-Tetrahydrofolate ⇌ Glycine + H2O + 5,10-Methylenetetrahydrofolate in the cytosol. Glycine Hydroxymethyltransferase, Reversible (EC 2.1.2.1), encoded by Ligilactobacillus_salivarius_MAG_01__testmultiplegenomes.RAST.CDS.1734.
- L-homoserine + NAD+ ⇌ L-Aspartate 4-semialdehyde + H+ + NADH in the cytosol. homoserine dehydrogenase (NADH), encoded by Ligilactobacillus_salivarius_MAG_01__testmultiplegenomes.RAST.CDS.125.
- L-homoserine + NADP+ ⇌ L-Aspartate 4-semialdehyde + H+ + NADPH in the cytosol. homoserine dehydrogenase (NADPH) (EC 1.1.1.3), encoded by Ligilactobacillus_salivarius_MAG_01__testmultiplegenomes.RAST.CDS.125.
- ATP + L-homoserine → ADP + H+ + O-phosphonato-L-homoserine(2-) in the cytosol. homoserine kinase (EC 2.7.1.39), encoded by Ligilactobacillus_salivarius_MAG_01__testmultiplegenomes.RAST.CDS.126.
- 3-Phospho-D-glycerate + NAD+ ⇌ 3-phosphonatooxypyruvate(3-) + H+ + NADH in the cytosol. 3-Phospho-D-glycerateNAD+ 2-oxidoreductase, encoded by Ligilactobacillus_salivarius_MAG_01__testmultiplegenomes.RAST.CDS.697 or Ligilactobacillus_salivarius_MAG_01__testmultiplegenomes.RAST.CDS.866 or Ligilactobacillus_salivarius_MAG_01__testmultiplegenomes.RAST.CDS.1072.
- 3-phosphonatooxypyruvate(3-) + L-glutamate → 2-Oxoglutarate + O-Phospho-L-serine in the cytosol. Phosphoserine Transaminase (EC 2.6.1.52), encoded by Ligilactobacillus_salivarius_MAG_01__testmultiplegenomes.RAST.CDS.696.

Genes: Ligilactobacillus_salivarius_MAG_01__testmultiplegenomes.RAST.CDS.1233, Ligilactobacillus_salivarius_MAG_01__testmultiplegenomes.RAST.CDS.593, Ligilactobacillus_salivarius_MAG_01__testmultiplegenomes.RAST.CDS.1092, Ligilactobacillus_salivarius_MAG_01__testmultiplegenomes.RAST.CDS.1329, Ligilactobacillus_salivarius_MAG_01__testmultiplegenomes.RAST.CDS.1734, Ligilactobacillus_salivarius_MAG_01__testmultiplegenomes.RAST.CDS.125, Ligilactobacillus_salivarius_MAG_01__testmultiplegenomes.RAST.CDS.126, Ligilactobacillus_salivarius_MAG_01__testmultiplegenomes.RAST.CDS.697, Ligilactobacillus_salivarius_MAG_01__testmultiplegenomes.RAST.CDS.866, Ligilactobacillus_salivarius_MAG_01__testmultiplegenomes.RAST.CDS.1072, Ligilactobacillus_salivarius_MAG_01__testmultiplegenomes.RAST.CDS.696